Fatty acid activation in an organism or community that the file does not name
Subsystem of GCF_000160535.1 (canc1993/cheshire-gapfilling), a genome-scale metabolic model of an organism or community that the file does not name. It holds 5 reactions and 3 genes.
The model file names no subsystems; reactions are grouped by the subsystem or pathway that their identifiers have in BiGG, VMH, KEGG or MetaCyc, so a group may be only a fragment of its pathway.

reaction | equation | compartment | EC | gene rule | PMID
Fatty acid  CoA ligase  hexadecanoate | ATP + CoA + Hexadecanoate (n-C16:0) -> AMP + Palmitoyl-CoA (n-C16:0CoA) + Diphosphate | cytosol | 6.2.1.3 | G_WP_007175083_1 or WP_007175411.1 | -
Fatty acid  CoA ligase  hexadecenoate | ATP + CoA + Hexadecenoate (n-C16:1) -> AMP + Hexadecenoyl-CoA (n-C16:1CoA) + Diphosphate | cytosol | - | G_WP_007175083_1 or WP_007175411.1 | -
Fatty acid  CoA ligase  octadecanoate | ATP + CoA + Octadecanoate (n-C18:0) -> AMP + Diphosphate + Stearoyl-CoA (n-C18:0CoA) | cytosol | 6.2.1.3 | WP_007175083.1 | -
Fatty acid  CoA ligase  octadecenoate | ATP + CoA + Octadecenoate (n-C18:1) -> AMP + Octadecenoyl-CoA (n-C18:1CoA) + Diphosphate | cytosol | - | G_WP_007175083_1 or WP_007175411.1 | -
Fatty-acid--CoA ligase (octanoate) | ATP + CoA + Octanoate (n-C8:0) -> AMP + Octanoyl-CoA (n-C8:0CoA) + Diphosphate | cytosol | 6.2.1.3 | WP_007175083.1 | -

Genes: G_WP_007175083_1, WP_007175411.1, WP_007175083.1